AGORA2 Streptococcus pneumoniae GA16242: Cholesterol metabolism
Organism: Streptococcus pneumoniae GA16242
3 reactions and 2 genes.

reaction | equation | compartment | EC | gene rule | PMID
DMATT: Dimethylallyltranstransferase | Dimethylallyl diphosphate + Isopentenyl diphosphate => Geranyl diphosphate + Diphosphate | cytosol | 2.5.1.1 | unknown genes and SPAR39_RS08585 | -
GRTT: Geranyltranstransferase | Geranyl diphosphate + Isopentenyl diphosphate => Farnesyl diphosphate + Diphosphate | cytosol | 2.5.1.10 | unknown gene and SPAR39_RS08585 and unknown genes | -
FT: Farnesyltranstransferase (Trans, Trans, Cis-Geranylgeranyl Diphosphate-Generating) | Farnesyl diphosphate + Isopentenyl diphosphate => Diphosphate + trans,trans,cis-Geranylgeranyl diphosphate | cytosol | 2.5.1.- | SPAR39_RS04445 | -

Genes: SPAR39_RS08585, SPAR39_RS04445